One subsystem of bin1 (pavan-kumar-s/community_modelling), a genome-scale metabolic model of an organism or community that the file does not name: 5 reactions.

- H2O + O2 + Glycine -> H2O2 + Glyoxalate + NH3 in the cytosol. glycine:oxygen oxidoreductase (deaminating) (EC 1.4.3.3, 1.4.3.19), no gene assigned. KEGG R00366; MetaNetX MNXR100352.
- H2O + O2 + D-Alanine -> Pyruvate + H2O2 + NH3 in the cytosol. D-alanine:oxygen oxidoreductase (deaminating) (EC 1.4.3.3, 1.4.3.19), no gene assigned. KEGG R05861; MetaNetX MNXR97134.
- H2O + O2 + Sarcosine -> H2O2 + Glyoxalate + Methanamine in the cytosol. sarcosine:oxygen oxidoreductase (deaminating) (EC 1.4.3.3, 1.4.3.19), no gene assigned. KEGG R05862; MetaNetX MNXR109895.
- H2O + O2 + N-Ethylglycine -> H2O2 + Glyoxalate + Ethylamine in the cytosol. N-ethylglycine:oxygen oxidoreductase (deaminating) (EC 1.4.3.3, 1.4.3.19), no gene assigned. KEGG R05863; MetaNetX MNXR109896.
- O2 + Glycine -> H+ + H2O2 + Iminoglycine in the cytosol. glycine oxidase (EC 1.4.3.3, 1.4.3.19), no gene assigned.

Subsystem: glyphosate degradation II